Lactobacillus crispatus strain UMNLC7 (Tjmoutinho/Lactobacillus): Galactose metabolism
Organism: Lactobacillus crispatus
13 reactions and 11 genes.
The model file names no subsystems; reactions are grouped by the subsystem or pathway that their identifiers have in BiGG, VMH, KEGG or MetaCyc, so a group may be only a fragment of its pathway.

- UTP + D-Tagatose 6-phosphate <-> UDP + H+ + D-Tagatose 1,6-biphosphate in the cytosol. UTP:D-Tagatose 6-phosphate 1-phosphotransferase (EC 2.7.1.11), encoded by 47770__SBML_DOTJSBML_DOT__peg_._252 or 47770__SBML_DOTJSBML_DOT__peg_._253.
- CTP + D-Tagatose 6-phosphate <-> H+ + CDP + D-Tagatose 1,6-biphosphate in the cytosol. CTP:D-Tagatose 6-phosphate 1-phosphotransferase (EC 2.7.1.11), encoded by 47770__SBML_DOTJSBML_DOT__peg_._252 or 47770__SBML_DOTJSBML_DOT__peg_._253.
- ATP + D-Tagatose 6-phosphate <-> ADP + H+ + D-Tagatose 1,6-biphosphate in the cytosol. ATP:D-tagatose-6-phosphate 1-phosphotransferase (EC 2.7.1.11, 2.7.1.144, 2.7.1.56), encoded by 47770__SBML_DOTJSBML_DOT__peg_._539 or 47770__SBML_DOTJSBML_DOT__peg_._1243 or (47770__SBML_DOTJSBML_DOT__peg_._252 or 47770__SBML_DOTJSBML_DOT__peg_._253) or 47770__SBML_DOTJSBML_DOT__peg_._315.
- ITP + D-Tagatose 6-phosphate <-> H+ + IDP + D-Tagatose 1,6-biphosphate in the cytosol. ITP:D-Tagatose 6-phosphate 1-phosphotransferase (EC 2.7.1.11), encoded by 47770__SBML_DOTJSBML_DOT__peg_._252 or 47770__SBML_DOTJSBML_DOT__peg_._253.
- UDP-glucose <-> UDP-galactose in the cytosol. UDPglucose 4-epimerase (EC 5.1.3.2), encoded by 47770__SBML_DOTJSBML_DOT__peg_._919.
- UDP-galactose <-> UDP-D-galacto-1,4-furanose in the cytosol. UDP-D-galactopyranose furanomutase (EC 5.4.99.9), encoded by 47770__SBML_DOTJSBML_DOT__peg_._485.
- UTP + D-Galactose 1-phosphate <-> PPi + UDP-galactose in the cytosol. UTP:alpha-D-galactose-1-phosphate uridylyltransferase (EC 2.7.7.10), encoded by 47770__SBML_DOTJSBML_DOT__peg_._316 or 47770__SBML_DOTJSBML_DOT__peg_._591.
- H2O + Stachyose -> Galactose + Melitose in the cytosol. a-galactosidase (stachyose) (EC 3.2.1.22), encoded by 47770__SBML_DOTJSBML_DOT__peg_._324.
- H2O + Melibiose <-> D-Glucose + Galactose in the cytosol. melibiose galactohydrolase (EC 3.2.1.22), encoded by 47770__SBML_DOTJSBML_DOT__peg_._324.
- ATP + Galactose <-> ADP + H+ + D-Galactose 1-phosphate in the cytosol. ATP:D-galactose 1-phosphotransferase (EC 2.7.1.6), encoded by 47770__SBML_DOTJSBML_DOT__peg_._315.
- H2O + Melitose -> Sucrose + Galactose in the cytosol. Raffinose galactohydrolase (EC 3.2.1.22), encoded by 47770__SBML_DOTJSBML_DOT__peg_._324.
- H2O + Sucrose -> D-Glucose + D-Fructose in the cytosol. sucrose glucohydrolase (EC 3.2.1.10, 3.2.1.20, 3.2.1.48), encoded by 47770__SBML_DOTJSBML_DOT__peg_._1882.
- H2O + Manninotriose -> Galactose + Melibiose in the cytosol. rxn03838 (EC 3.2.1.22), encoded by 47770__SBML_DOTJSBML_DOT__peg_._324.

Genes: 47770__SBML_DOTJSBML_DOT__peg_._252, 47770__SBML_DOTJSBML_DOT__peg_._253, 47770__SBML_DOTJSBML_DOT__peg_._539, 47770__SBML_DOTJSBML_DOT__peg_._1243, 47770__SBML_DOTJSBML_DOT__peg_._315, 47770__SBML_DOTJSBML_DOT__peg_._919, 47770__SBML_DOTJSBML_DOT__peg_._1882, 47770__SBML_DOTJSBML_DOT__peg_._485, 47770__SBML_DOTJSBML_DOT__peg_._324, 47770__SBML_DOTJSBML_DOT__peg_._316, 47770__SBML_DOTJSBML_DOT__peg_._591